One subsystem of Nitrobacter_winogradskyi_Nb-255_SEED_model (chaplenf/microBiome-v2.1), a genome-scale metabolic model of Nitrobacter winogradskyi: 3 reactions and 4 genes.
The model file names no subsystems; reactions are grouped by the subsystem or pathway that their identifiers have in BiGG, VMH, KEGG or MetaCyc, so a group may be only a fragment of its pathway.

1. (S)-3-Hydroxy-3-methylglutaryl-CoA acetoacetate-lyase, EC 4.1.3.4
   HMG-CoA <=> Acetyl-CoA + Acetoacetate  (cytosol)
   Genes: peg.2487

2. Succinyl-CoA:3-oxo-acid CoA-transferase, EC 2.8.3.5
   Succinyl-CoA + Acetoacetate <=> Succinate + Acetoacetyl-CoA  (cytosol)
   Genes: peg.868 and peg.869

3. (R)-3-Hydroxybutanoate:NAD+ oxidoreductase, EC 1.1.1.30
   NAD + (R)-3-Hydroxybutanoate <=> NADH + H+ + Acetoacetate  (cytosol)
   Genes: peg.2835

Subsystem: Synthesis and degradation of ketone bodies